D-Amino acid metabolism - Burkholderia humptydooensis MSMB43
KEGG pathway bud00470
Organism: Burkholderia humptydooensis MSMB43 (Prokaryotes > Bacteria > Betaproteobacteria > Burkholderia)
The steps and any description are KEGG's general ones. This genome's genes are matched to them by orthology.
Class: Metabolism > Metabolism of other amino acids

Hydroxyproline degradation, trans-4-hydroxy-L-proline => 2-oxoglutarate (module M00948, complete in this genome):
1. Hydroxyproline <=> cis-4-Hydroxy-D-proline (R03296, EC 5.1.1.8). Catalysed by 4-hydroxyproline epimerase: AQ610_21240.
2. cis-4-Hydroxy-D-proline => 1-Pyrroline-4-hydroxy-2-carboxylate. cis-4-Hydroxy-D-proline + Acceptor <=> 1-Pyrroline-4-hydroxy-2-carboxylate + Reduced acceptor (R11428, EC 1.5.99.-). Catalysed by D-hydroxyproline dehydrogenase subunit beta: AQ610_21245; D-hydroxyproline dehydrogenase subunit alpha: AQ610_21255; D-hydroxyproline dehydrogenase subunit gamma: AQ610_19135, AQ610_21250.
3. 1-Pyrroline-4-hydroxy-2-carboxylate => 2,5-Dioxopentanoate. 1-Pyrroline-4-hydroxy-2-carboxylate + H2O <=> 2,5-Dioxopentanoate + Ammonia (R02280, EC 3.5.4.22). Catalysed by 1-pyrroline-4-hydroxy-2-carboxylate deaminase: AQ610_21235.
4. 2,5-Dioxopentanoate => 2-Oxoglutarate. 2,5-Dioxopentanoate + NADP+ + H2O <=> 2-Oxoglutarate + NADPH + H+ (R00264, EC 1.2.1.26). Catalysed by 2,5-dioxopentanoate dehydrogenase: AQ610_17710, AQ610_19675, AQ610_21225, AQ610_26815.

Further reactions:
- D-Ornithine <=> 5-Amino-2-oxopentanoic acid. D-Ornithine + 2-Oxo acid <=> 5-Amino-2-oxopentanoic acid + D-Amino acid (R02459, EC 2.6.1.21). Catalysed by D-alanine transaminase: AQ610_16645.
- D-Arginine <=> 5-Guanidino-2-oxopentanoate. D-Arginine + 2-Oxo acid <=> 5-Guanidino-2-oxopentanoate + D-Amino acid (R02924, EC 2.6.1.21). Catalysed by D-alanine transaminase: AQ610_16645.
- L-Alanine <=> D-Alanine (R00401, EC 5.1.1.1). Catalysed by alanine racemase: AQ610_07320, AQ610_27155.
- D-Alanine <=> Pyruvate. D-Alanine + 2-Oxoglutarate <=> Pyruvate + D-Glutamate (R01148, EC 2.6.1.21). Catalysed by D-alanine transaminase: AQ610_16645.
- D-Alanine => D-Alanyl-D-alanine. ATP + 2 D-Alanine <=> ADP + Orthophosphate + D-Alanyl-D-alanine (R01150, EC 6.3.2.4). Catalysed by D-alanine-D-alanine ligase: AQ610_02650.
- D-Alanine <=> Pyruvate. D-Amino acid + Pyruvate <=> 2-Oxo acid + D-Alanine (R01344, EC 2.6.1.21). Catalysed by D-alanine transaminase: AQ610_16645.
- D-Glutamine => D-Glutamate. D-Glutamine + H2O <=> D-Glutamate + Ammonia (R01579, EC 3.5.1.2). Catalysed by glutaminase: AQ610_27595.
- D-Glutamate => UDP-N-acetylmuramoyl-L-alanyl-D-glutamate. ATP + UDP-N-acetylmuramoyl-L-alanine + D-Glutamate <=> ADP + Orthophosphate + UDP-N-acetylmuramoyl-L-alanyl-D-glutamate (R02783, EC 6.3.2.9). Catalysed by UDP-N-acetylmuramoylalanine--D-glutamate ligase: AQ610_02630.
- D-Glutamate => N-Acetyl-D-glutamate. D-Glutamate + Acetyl-CoA <=> N-Acetyl-D-glutamate + CoA (R13096, EC 2.3.1.-). Catalysed by D-glutamate N-acetyltransferase: AQ610_15315.
- L-Glutamate <=> D-Glutamate (R00260, EC 5.1.1.3). Catalysed by glutamate racemase: AQ610_21480.
- D-Phenylalanine => Phenylpyruvate. D-Phenylalanine + H2O + Quinone <=> Phenylpyruvate + Ammonia + Hydroquinone (R01374, EC 1.4.5.1). Catalysed by D-amino-acid dehydrogenase: AQ610_01845, AQ610_05675, AQ610_20120.
- D-Phenylalanine <=> Phenylpyruvate. D-Phenylalanine + 2-Oxoglutarate <=> Phenylpyruvate + D-Glutamate (R01582, EC 2.6.1.21). Catalysed by D-alanine transaminase: AQ610_16645.
- LL-2,6-Diaminoheptanedioate <=> meso-2,6-Diaminoheptanedioate (R02735, EC 5.1.1.7). Catalysed by diaminopimelate epimerase: AQ610_17790, AQ610_25580.
- meso-2,6-Diaminoheptanedioate => L-Lysine. meso-2,6-Diaminoheptanedioate <=> L-Lysine + CO2 (R00451, EC 4.1.1.20). Catalysed by diaminopimelate decarboxylase: AQ610_01735.
- D-Lysine => 6-Amino-2-oxohexanoate. D-Lysine + 2-Oxo acid <=> 6-Amino-2-oxohexanoate + D-Amino acid (R02851, EC 2.6.1.21). Catalysed by D-alanine transaminase: AQ610_16645.

Modules complete in this genome:
- Hydroxyproline degradation, trans-4-hydroxy-L-proline => 2-oxoglutarate (M00948)
